Pathway: Metabolic pathways - Pandoraea sp. XY-2 (part 7 of 7)
KEGG pathway pand01100
Organism: Pandoraea sp. XY-2 (Prokaryotes > Bacteria > Betaproteobacteria > Pandoraea)
Projected from a reference pathway through KEGG orthologs, so not all of it need apply to this organism.

[Further reactions]
(2R)-3-Sulfolactate <=> 3-Sulfopyruvate. (2R)-3-Sulfolactate + NADP+ <=> 3-Sulfopyruvate + NADPH + H+ (R07137, EC 1.1.1.338). Catalysed by (2R)-3-sulfolactate dehydrogenase (NADP+): DRB87_03425.
(2R)-3-Sulfolactate <=> Pyruvate. (2R)-3-Sulfolactate <=> Pyruvate + HSO3- (R07633, EC 4.4.1.24). Catalysed by (2R)-sulfolactate sulfo-lyase subunit alpha: DRB87_03410; (2R)-sulfolactate sulfo-lyase subunit beta: DRB87_03415.
(S)-4-Hydroxymandelonitrile <=> Dhurrin. Dhurrin + H2O <=> (S)-4-Hydroxymandelonitrile + beta-D-Glucose (R10035, EC 3.2.1.21). Catalysed by beta-glucosidase: DRB87_03390.
Reduced FMN <=> Prenylated FMNH2. Dimethylallyl phosphate + Reduced FMN <=> Prenylated FMNH2 + Orthophosphate (R11225, EC 2.5.1.129). Catalysed by flavin prenyltransferase: DRB87_20720.
2-Hydroxyhepta-2,4-dienedioate <=> 2,4-Dihydroxyhept-2-enedioate. 2-Hydroxyhepta-2,4-dienedioate + H2O <=> 2,4-Dihydroxyhept-2-enedioate (R06897, EC 4.2.1.-). Catalysed by 2-oxo-hept-3-ene-1,7-dioate hydratase: hpaH (DRB87_21515).
2-Oxohept-3-enedioate <=> 2,4-Dihydroxyhept-2-enedioate. 2-Oxohept-3-enedioate + H2O <=> 2,4-Dihydroxyhept-2-enedioate (R04132, EC 4.2.1.-). Catalysed by 2-oxo-hept-3-ene-1,7-dioate hydratase: hpaH.
S-(Hydroxymethyl)glutathione <=> S-Formylglutathione. S-(Hydroxymethyl)glutathione + NAD+ <=> S-Formylglutathione + NADH + H+ (R06983, EC 1.1.1.284). Catalysed by S-(hydroxymethyl)glutathione dehydrogenase / alcohol dehydrogenase: DRB87_19070.
S-Formylglutathione <=> Formate. S-Formylglutathione + H2O <=> Formate + Glutathione (R00527, EC 3.1.2.12). Catalysed by S-formylglutathione hydrolase: fghA (DRB87_09375).
D-Galacturonate <=> D-Galactaro-1,5-lactone. D-Galacturonate + NAD+ <=> D-Galactaro-1,5-lactone + NADH + H+ (R10841, EC 1.1.1.203). Catalysed by uronate dehydrogenase: DRB87_21145.
D-Galactaro-1,5-lactone <=> D-Galactaro-1,4-lactone (R10846, EC 5.4.1.4). Catalysed by D-galactarolactone isomerase: DRB87_17105.
Methyl acetate <=> Acetate. Methyl acetate + H2O <=> Acetate + Methanol (R10705, EC 3.1.1.114). Catalysed by methyl acetate hydrolase: DRB87_12970.
Molybdoenzyme molybdenum cofactor <=> Cytidylyl molybdenum cofactor. Molybdoenzyme molybdenum cofactor + CTP <=> Cytidylyl molybdenum cofactor + Diphosphate (R11582, EC 2.7.7.76). Catalysed by molybdenum cofactor cytidylyltransferase: DRB87_03865.
Ureidoacrylate <=> Aminoacrylate. Ureidoacrylate + H2O <=> Aminoacrylate + Carbamate (R09980, EC 3.5.1.110). Catalysed by ureidoacrylate peracid hydrolase: DRB87_07530.
5-Oxoproline <=> L-Glutamate. ATP + 5-Oxoproline + 2 H2O <=> ADP + Orthophosphate + L-Glutamate (R00251, EC 3.5.2.9). Catalysed by 5-oxoprolinase (ATP-hydrolysing) subunit A: DRB87_01560; 5-oxoprolinase (ATP-hydrolysing) subunit B: DRB87_01570.
Propanoate <=> Propanoyl-CoA. ATP + Propanoate + CoA <=> ADP + Orthophosphate + Propanoyl-CoA (R00920, EC 6.2.1.13). Catalysed by acetate---CoA ligase (ADP-forming): DRB87_17180.
Propanoate <=> Propanoyl-CoA. ATP + Propanoate + CoA <=> AMP + Diphosphate + Propanoyl-CoA (R00925, EC 6.2.1.1, 6.2.1.17). Catalysed by acetyl-CoA synthetase: acs, DRB87_06890, DRB87_13345, DRB87_13995; propionyl-CoA synthetase: DRB87_15340.
Propanoate <=> Propanoyl phosphate. ATP + Propanoate <=> ADP + Propanoyl phosphate (R01353, EC 2.7.2.1). Catalysed by acetate kinase: DRB87_10935.
myo-Inositol 4-phosphate <=> myo-Inositol. myo-Inositol 4-phosphate + H2O <=> myo-Inositol + Orthophosphate (R01186, EC 3.1.3.25). Catalysed by myo-inositol-1(or 4)-monophosphatase: DRB87_08805.
Agmatine <=> N-Carbamoylputrescine. Agmatine + H2O <=> N-Carbamoylputrescine + Ammonia (R01416, EC 3.5.3.12). Catalysed by agmatine deiminase: DRB87_00780.
4-Aminobutyraldehyde <=> 4-Aminobutanoate. 4-Aminobutyraldehyde + NADP+ + H2O <=> 4-Aminobutanoate + NADPH + H+ (R01986, EC 1.2.1.3). Catalysed by aldehyde dehydrogenase (NAD+): DRB87_06025, DRB87_06495, DRB87_10475, DRB87_11540, DRB87_15820.
4-Aminobutyraldehyde <=> 4-Aminobutanoate. 4-Aminobutyraldehyde + NAD+ + H2O <=> 4-Aminobutanoate + NADH + H+ (R02549, EC 1.2.1.3). Catalysed by aldehyde dehydrogenase (NAD+): DRB87_06025, DRB87_06495, DRB87_10475, DRB87_11540, DRB87_15820.
5-Hydroxy-N-formylkynurenine <=> 5-Hydroxykynurenine. 5-Hydroxy-N-formylkynurenine + H2O <=> 5-Hydroxykynurenine + Formate (R04911, EC 3.5.1.9). Catalysed by arylformamidase: DRB87_15765; arylformamidase: kynB.
3,4-Dihydroxymandelaldehyde <=> 3,4-Dihydroxyphenylethyleneglycol. 3,4-Dihydroxyphenylethyleneglycol + NAD+ <=> 3,4-Dihydroxymandelaldehyde + NADH + H+ (R04880, EC 1.1.1.1). Catalysed by S-(hydroxymethyl)glutathione dehydrogenase / alcohol dehydrogenase: DRB87_19070; alcohol dehydrogenase, propanol-preferring: DRB87_11765.
Creatinine <=> Creatine. Creatinine + H2O <=> Creatine (R01884, EC 3.5.2.10). Catalysed by creatinine amidohydrolase: DRB87_11120.
Creatinine <=> N-Methylhydantoin. Creatinine + H2O <=> N-Methylhydantoin + Ammonia (R02922, EC 3.5.4.21). Catalysed by cytosine/creatinine deaminase: DRB87_12055.
Parapyruvate <=> Pyruvate. Parapyruvate <=> 2 Pyruvate (R00008, EC 4.1.3.17). Catalysed by 4-hydroxy-4-methyl-2-oxoglutarate aldolase: ligK (DRB87_01280).
sn-Glycerol 3-phosphate <=> Glycerone phosphate. sn-Glycerol 3-phosphate + NAD+ <=> Glycerone phosphate + NADH + H+ (R00842, EC 1.1.1.94). Catalysed by glycerol-3-phosphate dehydrogenase (NAD(P)+): DRB87_02495.
sn-Glycerol 3-phosphate <=> Glycerone phosphate. sn-Glycerol 3-phosphate + NADP+ <=> Glycerone phosphate + NADPH + H+ (R00844, EC 1.1.1.94). Catalysed by glycerol-3-phosphate dehydrogenase (NAD(P)+): DRB87_02495.
sn-Glycerol 3-phosphate <=> 1-Acyl-sn-glycerol 3-phosphate. Acyl phosphate + sn-Glycerol 3-phosphate <=> 1-Acyl-sn-glycerol 3-phosphate + Orthophosphate (R12241, EC 2.3.1.275). Catalysed by acyl phosphate:glycerol-3-phosphate acyltransferase: DRB87_18025.
1,2-Diacyl-sn-glycerol <=> Phosphatidate. ATP + 1,2-Diacyl-sn-glycerol <=> ADP + Phosphatidate (R02240, EC 2.7.1.107). Catalysed by diacylglycerol kinase (ATP): DRB87_13815.
cis-4-Hydroxy-D-proline <=> 1-Pyrroline-4-hydroxy-2-carboxylate. cis-4-Hydroxy-D-proline + Oxygen <=> 1-Pyrroline-4-hydroxy-2-carboxylate + Hydrogen peroxide (R04221, EC 1.4.3.3). Catalysed by D-amino-acid oxidase: DRB87_02555.
CDP-diacylglycerol <=> Phosphatidylglycerophosphate. CDP-diacylglycerol + sn-Glycerol 3-phosphate <=> CMP + Phosphatidylglycerophosphate (R01801, EC 2.7.8.5). Catalysed by CDP-diacylglycerol---glycerol-3-phosphate 3-phosphatidyltransferase: pgsA (DRB87_18640).
Phosphatidylglycerophosphate <=> Phosphatidylglycerol. Phosphatidylglycerophosphate + H2O <=> Phosphatidylglycerol + Orthophosphate (R02029, EC 3.1.3.27). Catalysed by phosphatidylglycerophosphatase A: DRB87_19820.
Cardiolipin <=> Phosphatidylglycerol. 2 Phosphatidylglycerol <=> Cardiolipin + Glycerol (R07390, EC 2.7.8.-). Catalysed by cardiolipin synthase A/B: DRB87_00025, DRB87_03955, cls (DRB87_10080).
Cardiolipin <=> Phosphatidylglycerol. Phosphatidylglycerol + Phosphatidylethanolamine <=> Cardiolipin + Ethanolamine (R11062, EC 2.7.8.-). Catalysed by cardiolipin synthase C: DRB87_21620.
D-Glucose 6-phosphate <=> D-Glucose. ATP + D-Glucose <=> ADP + D-Glucose 6-phosphate (R00299, EC 2.7.1.2). Catalysed by glucokinase: DRB87_05290.
D-Glucose 6-phosphate <=> D-Fructose 6-phosphate (R00771, EC 5.3.1.9). Catalysed by glucose-6-phosphate isomerase: DRB87_12735.
D-Ornithine <=> 5-Amino-2-oxopentanoic acid. D-Ornithine + H2O + Oxygen <=> 5-Amino-2-oxopentanoic acid + Ammonia + Hydrogen peroxide (R02457, EC 1.4.3.3). Catalysed by D-amino-acid oxidase: DRB87_02555.
D-Ornithine <=> 5-Amino-2-oxopentanoic acid. D-Ornithine + 2-Oxo acid <=> 5-Amino-2-oxopentanoic acid + D-Amino acid (R02459, EC 2.6.1.21). Catalysed by D-alanine transaminase: DRB87_02325.
Glutathione <=> Cys-Gly. Glutathione + H2O <=> Cys-Gly + L-Glutamate (R00494, EC 3.4.19.13). Catalysed by gamma-glutamyltranspeptidase / glutathione hydrolase: ggt (DRB87_04595).
Cys-Gly <=> Glycine + L-Cysteine. Cys-Gly + H2O <=> L-Cysteine + Glycine (R00899, EC 3.4.11.2). Catalysed by aminopeptidase N: DRB87_15635.
Glutathione <=> (5-L-Glutamyl)-L-amino acid. Glutathione + L-Amino acid <=> Cys-Gly + (5-L-Glutamyl)-L-amino acid (R01262, EC 2.3.2.2). Catalysed by gamma-glutamyltranspeptidase / glutathione hydrolase: ggt.
Glutathione <=> R-S-Glutathione. RX + Glutathione <=> Halide + R-S-Glutathione (R03522, EC 2.5.1.18). Catalysed by glutathione S-transferase: DRB87_00650, DRB87_01590, DRB87_01815, DRB87_03060, DRB87_04330, DRB87_08590, DRB87_12120, DRB87_13435, DRB87_18620.
R-S-Glutathione <=> R-S-Cysteinylglycine. R-S-Glutathione + H2O <=> R-S-Cysteinylglycine + L-Glutamate (R03916, EC 2.3.2.2). Catalysed by gamma-glutamyltranspeptidase / glutathione hydrolase: ggt.
R-S-Cysteinylglycine <=> S-Substituted L-cysteine. R-S-Cysteinylglycine + H2O <=> S-Substituted L-cysteine + Glycine (R04951, EC 3.4.11.2). Catalysed by aminopeptidase N: DRB87_15635.
Glutathione disulfide <=> Glutathione. 2 Glutathione + NADP+ <=> Glutathione disulfide + NADPH + H+ (R00115, EC 1.8.1.7). Catalysed by glutathione reductase (NADPH): gor (DRB87_10610).
Glutathione disulfide <=> Glutathione. Hydrogen peroxide + 2 Glutathione <=> Glutathione disulfide + 2 H2O (R00274, EC 1.11.1.9). Catalysed by glutathione peroxidase: DRB87_05420, DRB87_18300.
Nitroalkane <=> Nitrite. Ethylnitronate + Oxygen + Reduced FMN <=> Acetaldehyde + Nitrite + FMN + H2O (R00025, EC 1.13.12.16). Catalysed by nitronate monooxygenase: DRB87_01975, DRB87_06605, DRB87_10705.
Peptide <=> L-Proline. Peptide + H2O <=> L-Proline + Peptide (R00135, EC 3.4.11.5). Catalysed by proline iminopeptidase: pip (DRB87_10020).
(R)-Malate <=> Pyruvate. (R)-Malate + NAD+ <=> Pyruvate + CO2 + NADH + H+ (R00215, EC 1.1.1.83). Catalysed by tartrate dehydrogenase/decarboxylase / D-malate dehydrogenase: DRB87_03400.
(R,R)-Tartaric acid <=> Oxaloacetate. (R,R)-Tartaric acid <=> Oxaloacetate + H2O (R00339, EC 4.2.1.32). Catalysed by L(+)-tartrate dehydratase alpha subunit: DRB87_06785; L(+)-tartrate dehydratase beta subunit: DRB87_06780.
4-Carboxy-4-hydroxy-2-oxoadipate <=> Oxaloacetate. 4-Carboxy-4-hydroxy-2-oxoadipate <=> Oxaloacetate + Pyruvate (R00350, EC 4.1.3.17). Catalysed by 4-hydroxy-4-methyl-2-oxoglutarate aldolase: ligK.
4-Hydroxy-2-oxoglutarate <=> Glyoxylate. 4-Hydroxy-2-oxoglutarate <=> Pyruvate + Glyoxylate (R00470, EC 4.1.3.42). Catalysed by 2-dehydro-3-deoxyphosphogluconate aldolase / (4S)-4-hydroxy-2-oxoglutarate aldolase: DRB87_04140.
L-Asparagine <=> L-Aspartate. L-Asparagine + H2O <=> L-Aspartate + Ammonia (R00485, EC 3.5.1.1). Catalysed by L-asparaginase: DRB87_09735, DRB87_14700; L-asparaginase / beta-aspartyl-peptidase: DRB87_06925.
Formamide <=> Ammonia. Formamide + H2O <=> Formate + Ammonia (R00524, EC 3.5.1.49). Catalysed by formamidase: DRB87_00725.
ITP <=> IMP. ITP + H2O <=> IMP + Diphosphate (R00720, EC 3.6.1.66). Catalysed by XTP/dITP diphosphohydrolase: rdgB.
ITP <=> IDP. ATP + IDP <=> ADP + ITP (R00722, EC 2.7.4.6). Catalysed by nucleoside-diphosphate kinase: DRB87_09060.
Ethanol <=> Acetaldehyde. Ethanol + NAD+ <=> Acetaldehyde + NADH + H+ (R00754, EC 1.1.1.1). Catalysed by S-(hydroxymethyl)glutathione dehydrogenase / alcohol dehydrogenase: DRB87_19070; alcohol dehydrogenase, propanol-preferring: DRB87_11765.
ADP-ribose <=> D-Ribose 5-phosphate. ADP-ribose + H2O <=> AMP + D-Ribose 5-phosphate (R01054, EC 3.6.1.13, 3.6.1.-). Catalysed by ADP-ribose diphosphatase: DRB87_08535.
Butanal <=> Butanoyl-CoA. Butanal + CoA + NAD+ <=> Butanoyl-CoA + NADH + H+ (R01172, EC 1.2.1.10). Catalysed by acetaldehyde dehydrogenase: DRB87_06755.
5-Methylcytosine <=> Thymine. 5-Methylcytosine + H2O <=> Thymine + Ammonia (R01411, EC 3.5.4.1). Catalysed by cytosine/creatinine deaminase: DRB87_12055.
Cob(I)alamin <=> Cobamide coenzyme. ATP + Cob(I)alamin <=> Triphosphate + Cobamide coenzyme (R01492, EC 2.5.1.17). Catalysed by cob(I)alamin adenosyltransferase: DRB87_18265; cob(I)alamin adenosyltransferase: cobO.
Deoxycytidine <=> dCMP. dCMP + H2O <=> Deoxycytidine + Orthophosphate (R01664, EC 3.1.3.5). Catalysed by 5'-nucleotidase: DRB87_03855; 5'/3'-nucleotidase: DRB87_09025.
Pyridoxal <=> Pyridoxamine. Pyridoxamine + H2O + Oxygen <=> Pyridoxal + Ammonia + Hydrogen peroxide (R01710, EC 1.4.3.5). Catalysed by pyridoxamine 5'-phosphate oxidase: pdxH.
Pyridoxal <=> Pyridoxine. Pyridoxine + Oxygen <=> Pyridoxal + Hydrogen peroxide (R01711, EC 1.4.3.5). Catalysed by pyridoxamine 5'-phosphate oxidase: pdxH.
(R)-S-Lactoylglutathione <=> (R)-Lactate. (R)-S-Lactoylglutathione + H2O <=> Glutathione + (R)-Lactate (R01736, EC 3.1.2.6). Catalysed by hydroxyacylglutathione hydrolase: gloB (DRB87_15350), DRB87_18615, DRB87_22135.
2-Keto-D-gluconic acid <=> D-Gluconic acid. D-Gluconic acid + NADP+ <=> 2-Keto-D-gluconic acid + NADPH + H+ (R01739, EC 1.1.1.215). Catalysed by glyoxylate/hydroxypyruvate/2-ketogluconate reductase: DRB87_04125.
2-Keto-D-gluconic acid <=> D-Gluconic acid. D-Gluconic acid + FAD <=> 2-Keto-D-gluconic acid + FADH2 (R01741, EC 1.1.99.3). Catalysed by gluconate 2-dehydrogenase alpha chain: DRB87_07665; gluconate 2-dehydrogenase gamma chain: DRB87_07660.
O-Acetyl-L-homoserine <=> L-Homoserine. Acetyl-CoA + L-Homoserine <=> CoA + O-Acetyl-L-homoserine (R01776, EC 2.3.1.31). Catalysed by homoserine O-acetyltransferase/O-succinyltransferase: DRB87_01315.
Quinate <=> 3-Dehydroquinate. Quinate + NAD+ <=> 3-Dehydroquinate + NADH + H+ (R01872, EC 1.1.1.24). Catalysed by quinate/shikimate dehydrogenase (NAD+): DRB87_20845.
Imidazole-4-acetaldehyde <=> Imidazole-4-acetate. Imidazole-4-acetaldehyde + NAD+ + H2O <=> Imidazole-4-acetate + NADH + H+ (R04065, EC 1.2.1.3). Catalysed by aldehyde dehydrogenase (NAD+): DRB87_06025, DRB87_06495, DRB87_10475, DRB87_11540, DRB87_15820.
Nicotinamide-beta-riboside <=> Nicotinamide D-ribonucleotide. Nicotinamide D-ribonucleotide + H2O <=> Nicotinamide-beta-riboside + Orthophosphate (R02323, EC 3.1.3.5). Catalysed by 5'-nucleotidase: DRB87_03855; 5'/3'-nucleotidase: DRB87_09025.
Nicotinamide D-ribonucleotide <=> Nicotinate D-ribonucleotide. Nicotinamide D-ribonucleotide + H2O <=> Nicotinate D-ribonucleotide + Ammonia (R02322, EC 3.5.1.42). Catalysed by nicotinamide-nucleotide amidase: DRB87_19825.
2,4-Diketo-3-deoxy-L-fuconate <=> (S)-Lactate. 2,4-Diketo-3-deoxy-L-fuconate + H2O <=> (S)-Lactate + Pyruvate (R10691, EC 3.7.1.26). Catalysed by 2,4-didehydro-3-deoxy-L-rhamnonate hydrolase: DRB87_09520, DRB87_11995.
Deoxyuridine <=> dUMP. dUMP + H2O <=> Deoxyuridine + Orthophosphate (R02102, EC 3.1.3.5). Catalysed by 5'-nucleotidase: DRB87_03855; 5'/3'-nucleotidase: DRB87_09025.
Deoxyuridine <=> Uracil. Deoxyuridine + Orthophosphate <=> Uracil + 2-Deoxy-D-ribose 1-phosphate (R02484, EC 2.4.2.4). Catalysed by thymidine phosphorylase: DRB87_11740.
(R)-Lactaldehyde <=> Methylglyoxal. (R)-Lactaldehyde + NAD+ <=> Methylglyoxal + NADH + H+ (R02527, EC 1.1.1.79). Catalysed by glyoxylate/hydroxypyruvate reductase: DRB87_06505.
(R)-S-Lactoylglutathione <=> Methylglyoxal. (R)-S-Lactoylglutathione <=> Glutathione + Methylglyoxal (R02530, EC 4.4.1.5). Catalysed by lactoylglutathione lyase: gloA (DRB87_19620).
beta-D-Fructose 6-phosphate <=> alpha-D-Glucose 6-phosphate. alpha-D-Glucose 6-phosphate <=> beta-D-Fructose 6-phosphate (R02740, EC 5.3.1.9). Catalysed by glucose-6-phosphate isomerase: DRB87_12735.
3-Oxoacyl-[acyl-carrier protein] <=> (3R)-3-Hydroxyacyl-[acyl-carrier protein]. (3R)-3-Hydroxyacyl-[acyl-carrier protein] + NADP+ <=> 3-Oxoacyl-[acyl-carrier protein] + NADPH + H+ (R02767, EC 1.1.1.100). Catalysed by 3-oxoacyl-[acyl-carrier protein] reductase: DRB87_06020, DRB87_12610, DRB87_12800, DRB87_17320, DRB87_17885, fabG.
(3R)-3-Hydroxyacyl-[acyl-carrier protein] <=> trans-2,3-Dehydroacyl-[acyl-carrier protein]. (3R)-3-Hydroxyacyl-[acyl-carrier protein] <=> trans-2,3-Dehydroacyl-[acyl-carrier protein] + H2O (R10208, EC 4.2.1.59). Catalysed by 3-hydroxyacyl-[acyl-carrier-protein] dehydratase: fabZ.
UDP-N-acetylmuramoyl-L-alanine <=> UDP-N-acetylmuramoyl-L-alanyl-D-glutamate. ATP + UDP-N-acetylmuramoyl-L-alanine + D-Glutamate <=> ADP + Orthophosphate + UDP-N-acetylmuramoyl-L-alanyl-D-glutamate (R02783, EC 6.3.2.9). Catalysed by UDP-N-acetylmuramoylalanine--D-glutamate ligase: DRB87_20120.
XTP <=> Xanthosine 5'-phosphate. XTP + H2O <=> Xanthosine 5'-phosphate + Diphosphate (R02720, EC 3.6.1.66). Catalysed by XTP/dITP diphosphohydrolase: rdgB.
Pantetheine <=> Pantetheine 4'-phosphate. ATP + Pantetheine <=> ADP + Pantetheine 4'-phosphate (R02971, EC 2.7.1.33). Catalysed by type III pantothenate kinase: DRB87_02270.
UDP-N-acetylmuramoyl-L-alanine <=> UDP-N-acetylmuramate. ATP + UDP-N-acetylmuramate + L-Alanine <=> ADP + Orthophosphate + UDP-N-acetylmuramoyl-L-alanine (R03193, EC 6.3.2.8). Catalysed by UDP-N-acetylmuramate--alanine ligase: DRB87_20105.
4-Trimethylammoniobutanal <=> 4-Trimethylammoniobutanoate. 4-Trimethylammoniobutanal + NAD+ + H2O <=> 4-Trimethylammoniobutanoate + NADH + H+ (R03283, EC 1.2.1.3). Catalysed by aldehyde dehydrogenase (NAD+): DRB87_06025, DRB87_06495, DRB87_10475, DRB87_11540, DRB87_15820.
3-Hydroxyphenylacetate <=> 3,4-Dihydroxyphenylacetate. 3-Hydroxyphenylacetate + Oxygen + NADH + H+ <=> 3,4-Dihydroxyphenylacetate + NAD+ + H2O (R03299, EC 1.14.14.9). Catalysed by 4-hydroxyphenylacetate 3-monooxygenase: DRB87_07390.
2-Carboxy-2,5-dihydro-5-oxofuran-2-acetate <=> 3-Carboxy-cis,cis-muconate (R03307, EC 5.5.1.2). Catalysed by 3-carboxy-cis,cis-muconate cycloisomerase: DRB87_04750.
3-Carboxy-cis,cis-muconate <=> 3,4-Dihydroxybenzoate. 3,4-Dihydroxybenzoate + Oxygen <=> 3-Carboxy-cis,cis-muconate (R01631, EC 1.13.11.3). Catalysed by protocatechuate 3,4-dioxygenase, alpha subunit: pcaG (DRB87_04745); protocatechuate 3,4-dioxygenase, beta subunit: pcaH (DRB87_04740).
3-(2,3-Dihydroxyphenyl)propanoate <=> 2-Hydroxy-6-oxonona-2,4-diene-1,9-dioate. 3-(2,3-Dihydroxyphenyl)propanoate + Oxygen <=> 2-Hydroxy-6-oxonona-2,4-diene-1,9-dioate (R04376, EC 1.13.11.16). Catalysed by 2,3-dihydroxyphenylpropionate 1,2-dioxygenase: DRB87_06245.
2-Carboxy-2,5-dihydro-5-oxofuran-2-acetate <=> 2-Oxo-2,3-dihydrofuran-5-acetate. 2-Carboxy-2,5-dihydro-5-oxofuran-2-acetate <=> 2-Oxo-2,3-dihydrofuran-5-acetate + CO2 (R03470, EC 4.1.1.44). Catalysed by 4-carboxymuconolactone decarboxylase: DRB87_03690, pcaC (DRB87_04755), DRB87_17140.
3'-AMP <=> Adenosine. 3'-AMP + H2O <=> Adenosine + Orthophosphate (R01562, EC 3.1.3.6). Catalysed by 5'/3'-nucleotidase: DRB87_09025.
3'-UMP <=> Uridine. 3'-UMP + H2O <=> Uridine + Orthophosphate (R01877, EC 3.1.3.6). Catalysed by 5'/3'-nucleotidase: DRB87_09025.
Cyanate <=> Carbamate. Cyanate + H+ + HCO3- <=> CO2 + Carbamate (R03546, EC 4.2.1.104). Catalysed by cyanate lyase: cynS (DRB87_07230).
Carbamate <=> Carbamoyl phosphate. ATP + Carbamate <=> ADP + Carbamoyl phosphate (R01395, EC 6.3.5.5). Catalysed by carbamoyl-phosphate synthase small subunit: DRB87_15190.
L-Selenocysteine <=> L-Alanine + Hydrogen selenide. L-Selenocysteine + Reduced acceptor <=> Hydrogen selenide + L-Alanine + Acceptor (R03599, EC 4.4.1.16). Catalysed by cysteine desulfurase / selenocysteine lyase: DRB87_00205.
Hydrogen selenide <=> Selenophosphoric acid. ATP + Hydrogen selenide + H2O <=> AMP + Selenophosphoric acid + Orthophosphate (R03595, EC 2.7.9.3). Catalysed by selenide, water dikinase: DRB87_15925.
Selenophosphoric acid <=> L-Selenocysteinyl-tRNA(Sec). L-Seryl-tRNA(Sec) + Selenophosphoric acid <=> L-Selenocysteinyl-tRNA(Sec) + Orthophosphate (R08219, EC 2.9.1.1). Catalysed by L-seryl-tRNA(Ser) seleniumtransferase: DRB87_00225, DRB87_07215.
Glutaminyl-tRNA <=> L-Glutamine. ATP + L-Glutamine + tRNA(Gln) <=> AMP + Diphosphate + Glutaminyl-tRNA (R03652, EC 6.1.1.18). Catalysed by glutaminyl-tRNA synthetase: DRB87_07990.
Phylloquinone <=> Phylloquinol. Phylloquinone + NADH + H+ <=> Phylloquinol + NAD+ (R03816, EC 1.6.5.2). Catalysed by NAD(P)H dehydrogenase (quinone): DRB87_19170; NAD(P)H dehydrogenase (quinone): DRB87_13655, DRB87_16150, DRB87_17490.
Glutaminyl-tRNA <=> L-Glutamyl-tRNA(Gln). Glutaminyl-tRNA + L-Glutamate + Orthophosphate + ADP <=> L-Glutamyl-tRNA(Gln) + L-Glutamine + ATP + H2O (R03905, EC 6.3.5.7). Catalysed by aspartyl-tRNA(Asn)/glutamyl-tRNA(Gln) amidotransferase subunit A: DRB87_01020, DRB87_14355, DRB87_15580; aspartyl-tRNA(Asn)/glutamyl-tRNA(Gln) amidotransferase subunit C: DRB87_01015.
3'-CMP <=> Cytidine. 3'-CMP + H2O <=> Cytidine + Orthophosphate (R02370, EC 3.1.3.6). Catalysed by 5'/3'-nucleotidase: DRB87_09025.
Chloranil <=> Tetrachlorohydroquinone. Tetrachlorohydroquinone + NAD+ <=> Chloranil + NADH + H+ (R11585, EC 1.1.1.404). Catalysed by tetrachlorobenzoquinone reductase: DRB87_05410, DRB87_13355.
3-Hydroxyisovaleryl-CoA <=> 3-Methylcrotonyl-CoA. 3-Hydroxyisovaleryl-CoA <=> 3-Methylcrotonyl-CoA + H2O (R04137, EC 4.2.1.17). Catalysed by enoyl-CoA hydratase: DRB87_20230.
2-Aminoethylphosphonate <=> Phosphonoacetaldehyde. 2-Aminoethylphosphonate + Pyruvate <=> Phosphonoacetaldehyde + L-Alanine (R04152, EC 2.6.1.37). Catalysed by 2-aminoethylphosphonate-pyruvate transaminase: DRB87_02870, DRB87_06670.
(2S,3S)-3-Hydroxy-2-methylbutanoyl-CoA <=> 2-Methylbut-2-enoyl-CoA. (2S,3S)-3-Hydroxy-2-methylbutanoyl-CoA <=> 2-Methylbut-2-enoyl-CoA + H2O (R04204, EC 4.2.1.17). Catalysed by enoyl-CoA hydratase: DRB87_20230.
2-Methylbut-2-enoyl-CoA <=> (S)-2-Methylbutanoyl-CoA. (S)-2-Methylbutanoyl-CoA + Acceptor <=> 2-Methylbut-2-enoyl-CoA + Reduced acceptor (R03172, EC 1.3.8.7). Catalysed by acyl-CoA dehydrogenase: DRB87_08560, DRB87_15255.
(1E)-4-Oxobut-1-ene-1,2,4-tricarboxylate <=> (1E,3E)-4-Hydroxybuta-1,3-diene-1,2,4-tricarboxylate (R07839, EC 5.3.2.8). Catalysed by 4-oxalomesaconate tautomerase: DRB87_01285.
4-Carboxy-4-hydroxy-2-oxoadipate <=> (1E)-4-Oxobut-1-ene-1,2,4-tricarboxylate. 4-Carboxy-4-hydroxy-2-oxoadipate <=> (1E)-4-Oxobut-1-ene-1,2,4-tricarboxylate + H2O (R04478, EC 4.2.1.83). Catalysed by 4-oxalmesaconate hydratase: DRB87_18405; 4-oxalomesaconate hydratase: DRB87_01275.
3-(3-Hydroxyphenyl)propanoic acid <=> 3-(2,3-Dihydroxyphenyl)propanoate. 3-(3-Hydroxyphenyl)propanoic acid + Oxygen + NADH + H+ <=> 3-(2,3-Dihydroxyphenyl)propanoate + H2O + NAD+ (R06786, EC 1.14.13.127). Catalysed by 3-(3-hydroxy-phenyl)propionate hydroxylase: DRB87_01850, DRB87_02975, DRB87_03355, DRB87_06250, DRB87_07470.
5-Hydroxyindoleacetaldehyde <=> 5-Hydroxyindoleacetate. 5-Hydroxyindoleacetaldehyde + NAD+ + H2O <=> 5-Hydroxyindoleacetate + H+ + NADH (R04903, EC 1.2.1.3). Catalysed by aldehyde dehydrogenase (NAD+): DRB87_06025, DRB87_06495, DRB87_10475, DRB87_11540, DRB87_15820.
L-Selenocystathionine <=> Selenohomocysteine. L-Selenocystathionine + H2O <=> Selenohomocysteine + Ammonia + Pyruvate (R04941, EC 4.4.1.13). Catalysed by cysteine-S-conjugate beta-lyase: metC, DRB87_13075.
Selenohomocysteine <=> L-Selenomethionine. Selenohomocysteine + 5-Methyltetrahydropteroyltri-L-glutamate <=> L-Selenomethionine + Tetrahydropteroyltri-L-glutamate (R09365, EC 2.1.1.13, 2.1.1.14). Catalysed by 5-methyltetrahydrofolate--homocysteine methyltransferase: DRB87_02175, DRB87_02180; 5-methyltetrahydropteroyltriglutamate--homocysteine methyltransferase: DRB87_15640.
L-Selenomethionine <=> Selenomethionyl-tRNA(Met). ATP + L-Selenomethionine + tRNA(Met) <=> AMP + Diphosphate + Selenomethionyl-tRNA(Met) (R04773, EC 6.1.1.10). Catalysed by methionyl-tRNA synthetase: DRB87_05945.
Guanosine 3'-phosphate <=> Guanosine. Guanosine 3'-phosphate + H2O <=> Guanosine + Orthophosphate (R02148, EC 3.1.3.6). Catalysed by 5'/3'-nucleotidase: DRB87_09025.
trans-3-Chloroacrylic acid <=> trans-3-Chloroallyl aldehyde. trans-3-Chloroallyl aldehyde + H2O <=> trans-3-Chloroacrylic acid + 2 H+ (R05237, EC 1.2.1.3). Catalysed by aldehyde dehydrogenase (NAD+): DRB87_06025, DRB87_06495, DRB87_10475, DRB87_11540, DRB87_15820.
trans-3-Chloroallyl aldehyde <=> trans-3-Chloro-2-propene-1-ol. trans-3-Chloro-2-propene-1-ol + NAD+ <=> trans-3-Chloroallyl aldehyde + NADH + H+ (R05233, EC 1.1.1.1). Catalysed by S-(hydroxymethyl)glutathione dehydrogenase / alcohol dehydrogenase: DRB87_19070; alcohol dehydrogenase, propanol-preferring: DRB87_11765.
cis-3-Chloroacrylic acid <=> cis-3-Chloroallyl aldehyde. cis-3-Chloroallyl aldehyde + H2O <=> cis-3-Chloroacrylic acid + 2 H+ (R05238, EC 1.2.1.3). Catalysed by aldehyde dehydrogenase (NAD+): DRB87_06025, DRB87_06495, DRB87_10475, DRB87_11540, DRB87_15820.
cis-3-Chloroallyl aldehyde <=> cis-3-Chloro-2-propene-1-ol. cis-3-Chloro-2-propene-1-ol + NAD+ <=> cis-3-Chloroallyl aldehyde + NADH + H+ (R05234, EC 1.1.1.1). Catalysed by S-(hydroxymethyl)glutathione dehydrogenase / alcohol dehydrogenase: DRB87_19070; alcohol dehydrogenase, propanol-preferring: DRB87_11765.
Chloroacetic acid <=> Chloroacetaldehyde. Chloroacetaldehyde + NAD+ + H2O <=> Chloroacetic acid + NADH + H+ (R05286, EC 1.2.1.3). Catalysed by aldehyde dehydrogenase (NAD+): DRB87_06025, DRB87_06495, DRB87_10475, DRB87_11540, DRB87_15820.
Chloroacetic acid <=> Glycolate. Chloroacetic acid + H2O <=> Glycolate + Hydrochloric acid (R05287, EC 3.8.1.2). Catalysed by 2-haloacid dehalogenase: DRB87_06490, DRB87_10010.
Adipyl-CoA <=> 5-Carboxy-2-pentenoyl-CoA. Adipyl-CoA + FAD <=> 5-Carboxy-2-pentenoyl-CoA + FADH2 (R06943, EC 1.3.99.-). Catalysed by acyl-CoA dehydrogenase: DRB87_16935.
Fluorene <=> Fluoren-9-ol. Fluorene + Oxygen + NADH + H+ <=> Fluoren-9-ol + NAD+ + H2O (R05422, EC 1.14.12.12, 1.14.12.-). Catalysed by naphthalene 1,2-dioxygenase ferredoxin component: DRB87_17850.
cis-2-Chloro-4-carboxymethylenebut-2-en-1,4-olide <=> 2-Chloromaleylacetate. cis-2-Chloro-4-carboxymethylenebut-2-en-1,4-olide + H2O <=> 2-Chloromaleylacetate (R05511, EC 3.1.1.45). Catalysed by carboxymethylenebutenolidase: DRB87_14890.
D-Galactarate <=> 5-Dehydro-4-deoxy-D-glucarate. D-Galactarate <=> 5-Dehydro-4-deoxy-D-glucarate + H2O (R05608, EC 4.2.1.42). Catalysed by galactarate dehydratase: garD (DRB87_18500).
L-Allothreonine <=> Glycine. L-Allothreonine <=> Glycine + Acetaldehyde (R06171, EC 4.1.2.48). Catalysed by threonine aldolase: DRB87_14960.
(R,R)-Tartaric acid <=> 2-Hydroxy-3-oxosuccinate. (R,R)-Tartaric acid + NAD+ <=> 2-Hydroxy-3-oxosuccinate + NADH + H+ (R06180, EC 1.1.1.93). Catalysed by tartrate dehydrogenase/decarboxylase / D-malate dehydrogenase: DRB87_03400.
Anthracene <=> Anthracene-cis-1,2-dihydrodiol. Anthracene + Oxygen + NADH + H+ <=> Anthracene-cis-1,2-dihydrodiol + NAD+ (R07704, EC 1.14.12.12). Catalysed by naphthalene 1,2-dioxygenase ferredoxin component: DRB87_17850.
2-Fluorobenzoate <=> 2-Fluorocyclohexadiene-cis,cis-1,2-diol-1-carboxylate. 2-Fluorobenzoate + NADH + H+ + Oxygen <=> 2-Fluorocyclohexadiene-cis,cis-1,2-diol-1-carboxylate + NAD+ (R08100, EC 1.14.12.10). Catalysed by benzoate/toluate 1,2-dioxygenase subunit alpha: DRB87_17045; benzoate/toluate 1,2-dioxygenase subunit beta: benB; benzoate/toluate 1,2-dioxygenase reductase component: DRB87_17035.
3-Fluorobenzoate <=> 5-Fluorocyclohexadiene-cis,cis-1,2-diol-1-carboxylate. 3-Fluorobenzoate + NADH + H+ + Oxygen <=> 5-Fluorocyclohexadiene-cis,cis-1,2-diol-1-carboxylate + NAD+ (R08109, EC 1.14.12.10). Catalysed by benzoate/toluate 1,2-dioxygenase subunit alpha: DRB87_17045; benzoate/toluate 1,2-dioxygenase subunit beta: benB; benzoate/toluate 1,2-dioxygenase reductase component: DRB87_17035.
4-Fluorocatechol <=> 3-Fluoro-cis,cis-muconate. 4-Fluorocatechol + Oxygen <=> 3-Fluoro-cis,cis-muconate (R08115, EC 1.13.11.1). Catalysed by catechol 1,2-dioxygenase: catA.
3-Fluoro-cis,cis-muconate <=> 4-Fluoromuconolactone (R08116, EC 5.5.1.1). Catalysed by muconate cycloisomerase: DRB87_17060.
4-Fluoromuconolactone <=> 2-Maleylacetate. 4-Fluoromuconolactone + H2O <=> 2-Maleylacetate + Hydrofluoric acid (R08121, EC 3.1.1.45). Catalysed by carboxymethylenebutenolidase: DRB87_14890.
4-Fluorobenzoate <=> 4-Fluorocyclohexadiene-cis,cis-1,2-diol-1-carboxylate. 4-Fluorobenzoate + NADH + H+ + Oxygen <=> 4-Fluorocyclohexadiene-cis,cis-1,2-diol-1-carboxylate + NAD+ (R08110, EC 1.14.12.10). Catalysed by benzoate/toluate 1,2-dioxygenase subunit alpha: DRB87_17045; benzoate/toluate 1,2-dioxygenase subunit beta: benB; benzoate/toluate 1,2-dioxygenase reductase component: DRB87_17035.
Ethanol <=> Acetaldehyde. Ethanol + Ubiquinone <=> Acetaldehyde + Ubiquinol (R09479, EC 1.1.5.5). Catalysed by alcohol dehydrogenase (quinone), cytochrome c subunit: DRB87_07670.
Linamarin <=> Acetone cyanohydrin. Linamarin + H2O <=> Acetone cyanohydrin + beta-D-Glucose (R10040, EC 3.2.1.21). Catalysed by beta-glucosidase: DRB87_03390.
Biotin sulfoxide <=> Biotin. Biotin sulfoxide + NADPH + H+ <=> Biotin + NADP+ + H2O (R10127, EC 1.-.-.-). Catalysed by biotin/methionine sulfoxide reductase: DRB87_07700.
Propan-2-ol <=> Acetone. Propan-2-ol + NAD+ <=> Acetone + NADH + H+ (R10703, EC 1.1.1.-). Catalysed by alcohol dehydrogenase: DRB87_11750.
(S)-2-Aminobutanoate <=> 2-Oxobutanoate. (S)-2-Aminobutanoate + 2-Oxoglutarate <=> 2-Oxobutanoate + L-Glutamate (R10991, EC 2.6.1.42). Catalysed by branched-chain amino acid aminotransferase: DRB87_03055.
(S)-2-Aminobutanoate <=> gamma-L-Glutamyl-L-2-aminobutyrate. ATP + L-Glutamate + (S)-2-Aminobutanoate <=> ADP + Orthophosphate + gamma-L-Glutamyl-L-2-aminobutyrate (R10993, EC 6.3.2.2). Catalysed by glutamate---cysteine ligase: gshA, DRB87_13335.
gamma-L-Glutamyl-L-2-aminobutyrate <=> Ophthalmate. ATP + gamma-L-Glutamyl-L-2-aminobutyrate + Glycine <=> ADP + Orthophosphate + Ophthalmate (R10994, EC 6.3.2.3). Catalysed by glutathione synthase: DRB87_02445.
Oxamate <=> Oxalate. Oxamate + H2O <=> Oxalate + Ammonia (R11617, EC 3.5.1.126). Catalysed by oxamate amidohydrolase: DRB87_12045.
H. pylori KDO2-lipid IVA <=> Stearoyl-KDO2-lipid IVA. Octadecanoyl-[acyl-carrier protein] + H. pylori KDO2-lipid IVA <=> Stearoyl-KDO2-lipid IVA + Acyl-carrier protein (R12193, EC 2.3.1.-). Catalysed by Kdo2-lipid IVA lauroyltransferase/acyltransferase: DRB87_01105.
Acyl-[acyl-carrier protein] <=> Acyl phosphate. Acyl-[acyl-carrier protein] + Orthophosphate <=> Acyl phosphate + Acyl-carrier protein (R12240, EC 2.3.1.274). Catalysed by phosphate acyltransferase: DRB87_18755.
Daidzin <=> Daidzein. Daidzin + H2O <=> Daidzein + beta-D-Glucose (R13051, EC 3.2.1.21). Catalysed by beta-glucosidase: DRB87_03390.
Acyl-[acyl-carrier protein] + Malonyl-[acyl-carrier protein] <=> 3-Oxoacyl-[acyl-carrier protein] + CO2 + Acyl-carrier protein (R02768, EC 2.3.1.179, 2.3.1.41). Catalysed by 3-oxoacyl-[acyl-carrier-protein] synthase I: DRB87_12600, DRB87_12625; 3-oxoacyl-[acyl-carrier-protein] synthase II: DRB87_12615, fabF.

[Other genes on the map]
petA (DRB87_20960): ubiquinol-cytochrome c reductase iron-sulfur subunit [K00411; EC 7.1.1.8]
DRB87_20955: cytochrome b [K00412]
DRB87_20950: cytochrome c1 [K00413]
DRB87_02625: cytochrome bd-I oxidase subunit CydX [K00424; EC 7.1.1.7]
DRB87_17780: acyl-CoA desaturase [K00507; EC 1.14.19.1]
DRB87_22690: F0F1 ATP synthase subunit A [K02108]
DRB87_22680: F0F1 ATP synthase subunit B [K02109]
DRB87_22685: F0F1 ATP synthase subunit C [K02110]
DRB87_22670: F0F1 ATP synthase subunit alpha [K02111; EC 7.1.2.2, 7.2.2.1]
atpD (DRB87_22660): F0F1 ATP synthase subunit beta [K02112; EC 7.1.2.2, 7.2.2.1]
DRB87_22675: F0F1 ATP synthase subunit delta [K02113]
DRB87_10620: F0F1 ATP synthase subunit epsilon [K02114]
DRB87_22655: F0F1 ATP synthase subunit epsilon [K02114]
DRB87_22665: F0F1 ATP synthase subunit gamma [K02115]
DRB87_02585: cytochrome c oxidase assembly protein [K02258]
ctaD (DRB87_02580): cytochrome c oxidase subunit I [K02274; EC 7.1.1.9]
ctaD (DRB87_21915): cytochrome c oxidase subunit I [K02274; EC 7.1.1.9]
coxB (DRB87_02575): cytochrome c oxidase subunit II [K02275; EC 7.1.1.9]
DRB87_21920: cytochrome B [K02275; EC 7.1.1.9]
DRB87_02590: cytochrome c oxidase subunit 3 [K02276; EC 7.1.1.9]
DRB87_21905: bb3-type cytochrome oxidase subunit IV [K02276; EC 7.1.1.9]
DRB87_21910: hypothetical protein [K02276; EC 7.1.1.9]
DRB87_21900: cytochrome C oxidase subunit IV [K02277; EC 7.1.1.9]
cyoC (DRB87_04610): cytochrome o ubiquinol oxidase subunit III [K02299]
cyoD (DRB87_04605): cytochrome o ubiquinol oxidase subunit IV [K02300]
DRB87_20765: ferredoxin [K02639]
waaC (DRB87_19275): lipopolysaccharide heptosyltransferase I [K02841; EC 2.4.99.23]
waaF (DRB87_16615): lipopolysaccharide heptosyltransferase II [K02843; EC 2.4.99.24]
DRB87_19020: O-antigen ligase family protein [K02847; EC 2.4.99.26]
DRB87_15965: penicillin-binding protein 2 [K03587; EC 3.4.16.4]
DRB87_20140: penicillin-binding protein 2 [K03587; EC 3.4.16.4]
mtgA (DRB87_19840): monofunctional biosynthetic peptidoglycan transglycosylase [K03814; EC 2.4.99.28]
DRB87_01225: aromatic ring-hydroxylating dioxygenase subunit alpha [K03862; EC 1.14.13.82]
DRB87_01220: oxidoreductase [K03863]
DRB87_00210: NAD(P)/FAD-dependent oxidoreductase [K03885; EC 1.6.5.9]
DRB87_14895: NAD(P)/FAD-dependent oxidoreductase [K03885; EC 1.6.5.9]
DRB87_03270: penicillin-binding protein [K05366; EC 2.4.99.28, 3.4.16.4]
DRB87_13320: penicillin-binding protein [K05366; EC 2.4.99.28, 3.4.16.4]
DRB87_21210: penicillin-binding protein [K05366; EC 2.4.99.28, 3.4.16.4]
mrdA (DRB87_00995): penicillin-binding protein 2 [K05515; EC 3.4.16.4]
DRB87_02320: D-alanyl-D-alanine carboxypeptidase [K07258; EC 3.4.16.4]
DRB87_05560: cytochrome C' [K08738]
DRB87_18365: cytochrome c family protein [K08738]
DRB87_22050: cytochrome C [K08738]

[Modules complete in this genome]
Valine/isoleucine biosynthesis, pyruvate => valine / 2-oxobutanoate => isoleucine (M00019)
Phenylalanine biosynthesis, chorismate => phenylpyruvate => phenylalanine (M00024)
Tyrosine biosynthesis, chorismate => HPP => tyrosine (M00025)
Tetrahydrofolate biosynthesis, GTP => THF (M00126)
Histidine biosynthesis, PRPP => histidine (M00026)
Ornithine biosynthesis, glutamate => ornithine (M00028)
Adenine ribonucleotide biosynthesis, IMP => ADP,ATP (M00049)
Guanine ribonucleotide biosynthesis, IMP => GDP,GTP (M00050)
beta-Oxidation, acyl-CoA synthesis (M00086)
Cytochrome bd ubiquinol oxidase (M00153)
Tyrosine degradation, tyrosine => homogentisate (M00044)
Succinate dehydrogenase, prokaryotes (M00149)
Citrate cycle, first carbon oxidation, oxaloacetate => 2-oxoglutarate (M00010)
Citrate cycle, second carbon oxidation, 2-oxoglutarate => oxaloacetate (M00011)
Glyoxylate cycle (M00012)
PRPP biosynthesis, ribose-5P => PRPP (M00005)
Glutathione biosynthesis, glutamate => glutathione (M00118)
Pantothenate biosynthesis, valine/L-aspartate => pantothenate (M00119)
Pentose phosphate pathway, non-oxidative phase, fructose-6P => ribose-5P (M00007)
Entner-Doudoroff pathway, glucose-6P => glyceraldehyde-3P + pyruvate (M00008)
Citrate cycle (TCA cycle, Krebs cycle) (M00009)
Lysine biosynthesis, succinyl-DAP pathway, aspartate => lysine (M00016)
Threonine biosynthesis, aspartate => homoserine => threonine (M00018)
Coenzyme A biosynthesis, pantothenate => CoA (M00120)
Heme biosynthesis, plants and bacteria, glutamate => heme (M00121)
Cobalamin biosynthesis, cobyrinate a,c-diamide => cobalamin (M00122)
Biotin biosynthesis, pimeloyl-ACP/CoA => biotin (M00123)
Trans-cinnamate degradation, trans-cinnamate => acetyl-CoA (M00545)
Cytochrome bc1 complex respiratory unit (M00151)
Cytochrome c oxidase, prokaryotes (M00155)
UDP-Glc biosynthesis, Glc => UDP-Glc (M00549)
Cytochrome o ubiquinol oxidase (M00417)
Assimilatory nitrate reduction, nitrate => ammonia (M00531)
Sulfur oxidation, SOX system, thiosulfate => sulfate (M00595)
Catechol ortho-cleavage, catechol => 3-oxoadipate (M00568)
Isoleucine biosynthesis, threonine => 2-oxobutanoate => isoleucine (M00570)
F-type ATPase, prokaryotes and chloroplasts (M00157)
Phosphate acetyltransferase-acetate kinase pathway, acetyl-CoA => acetate (M00579)
Leucine biosynthesis, 2-oxoisovalerate => 2-oxoisocaproate (M00432)
Fatty acid biosynthesis, elongation (M00083)
CAM (Crassulacean acid metabolism), dark (M00168)
Pyruvate oxidation, pyruvate => acetyl-CoA (M00307)
beta-Oxidation (M00087)
Arginine biosynthesis, ornithine => arginine (M00844)
dTDP-L-Rha biosynthesis, Glc-1P => dTDP-L-Rha (M00793)
Lipoic acid biosynthesis, plants and bacteria, octanoyl-ACP => dihydrolipoyl-E2/H (M00881)
UDP-GlcNAc biosynthesis, prokaryotes, Fru-6P => UDP-GlcNAc (M00909)
UDP-MurNAc biosynthesis, Fru-6P => UDP-MurNAc (M00995)
UDP-ManNAcA biosynthesis, UDP-GlcNAc => UDP-ManNAcA (M01014)
Methylcitrate cycle (M00982)
